Biosynthesis of unsaturated fatty acids in Thalassolituus oleivorans MIL-1
Subsystem of Path2Models BMID000000142820, a genome-scale metabolic model of Thalassolituus oleivorans MIL-1. It holds 12 reactions and 17 genes.
The model assigns no subsystems; reactions are grouped by the KEGG pathway of their KEGG reaction, so a group may be only a fragment of its pathway. Arrows are two-way because the pipeline did not curate directions.

reaction | equation | compartment | EC | gene rule | PMID
MNXR1839_i: R07765 | H(+) + NADH(2-) + (2E)-Octadecenoyl-[acp] <-> Octadecanoyl-[acyl-carrier protein] + NAD(+) | intracellular | 1.3.1.93 | TOL_RS08910 or TOL_RS16210 | -
MNXR59480_i: Acyl-[acyl-carrier-protein],hydrogen-donor:oxygen oxidoreductase | Oleoyl-[acyl-carrier protein] + 2 H2O + an oxidized electron acceptor <-> Octadecanoyl-[acyl-carrier protein] + AH2 + dioxygen | intracellular | 1.14.19.2 | TOL_RS09975 or TOL_RS13550 | -
MNXR14994_i: steroyl-CoA,hydrogen-donor:oxygen oxidoreductase | 2 H(+) + 2 ferrocytochrome b5 + stearoyl-CoA(4-) + dioxygen <-> 2 ferricytochrome b5 + 2 H2O + oleoyl-CoA(4-) | intracellular | 1.14.19.1 | TOL_RS09975 or TOL_RS13550 | -
MNXR1991_i: Oleoyl-CoA hydrolase | H2O + oleoyl-CoA(4-) <-> H(+) + CoA + oleate | intracellular | 3.1.2.-, 3.1.2.2, 3.1.2.20 | TOL_RS06075 or TOL_RS01200 | -
MNXR148_i: R07764 | H2O + (2E)-Octadecenoyl-[acp] <-> 3-Hydroxyoctadecanoyl-[acp] | intracellular | 4.2.1.134 | fabZ | -
MNXR192_i: R07763 | H(+) + 3-Oxostearoyl-[acp] + NADPH <-> 3-Hydroxyoctadecanoyl-[acp] + NADP(+) | intracellular | 1.1.1.100 | TOL_RS03455 or TOL_RS05990 or fabG | -
MNXR60504_i: R07759 | H(+) + 3-oxooctadecanoyl-CoA(4-) + NADPH <-> 3-hydroxyoctadecanoyl-CoA(4-) + NADP(+) | intracellular | 1.1.1.-, 1.1.1.211, 1.1.1.330 | TOL_RS03455 or TOL_RS05990 or fabG | -
MNXR36453_i: R07762 | CO(2) + 3-Oxostearoyl-[acp] + holo-[acyl-carrier protein] <-> carboxyacetyl-[acyl-carrier protein] + palmitoyl-[acyl-carrier protein] | intracellular | 2.3.1.179, 2.3.1.199, 2.3.1.41 | fabB | -
MNXR44311_i: R07951 | H2O + (2E,6Z,9Z,12Z,15Z,18Z)-Tetracosahexa-2,6,9,12,15,18-enoyl-CoA <-> (6Z,9Z,12Z,15Z,18Z)-3-Hydroxytetracosapenta-6,9,12,15,18-enoyl-CoA | intracellular | 4.2.1.- | TOL_RS19390 or fadB | -
MNXR1988_i: Palmitoyl-CoA hydrolase | H2O + palmitoyl-CoA <-> H(+) + palmitate + CoA | intracellular | 3.1.2.2, 3.1.2.22 | TOL_RS00680 or TOL_RS06075 or TOL_RS01200 or TOL_RS07745 or TOL_RS09825 or TOL_RS10655 | -
MNXR1990_i: Stearoyl-CoA hydrolase | H2O + stearoyl-CoA(4-) <-> H(+) + CoA + stearate | intracellular | 3.1.2.2, 3.1.2.20 | TOL_RS06075 or TOL_RS01200 | -
MNXR44302_i: R07935 | H2O + (2E,6Z,9Z,12Z,15Z,18Z,21Z)-Tetracosahepta-2,6,9,12,15,18,21-enoyl- CoA <-> (6Z,9Z,12Z,15Z,18Z,21Z)-3-Hydroxytetracosahexa-6,9,12,15,18,21- enoyl-CoA | intracellular | 4.2.1.-, 4.2.1.74 | TOL_RS19390 or fadB | -